One subsystem of iHBEC (MSBIDynamics/HMPV-Host-VBOF), a genome-scale metabolic model of Homo sapiens: 6 reactions and 7 genes.
The model file names no subsystems; reactions are grouped by the subsystem or pathway that their identifiers have in BiGG, VMH, KEGG or MetaCyc, so a group may be only a fragment of its pathway.

1. Aminoacetone:oxygen oxidoreductase(deaminating)(flavin-containing), EC 1.4.3.4, 1.4.3.21, 1.4.3.6
   Aminoacetone + H2O + O2 => Hydrogen peroxide + Methylglyoxal + Ammonium  (cytosol)
   Genes: AOC3

2. Aldose reductase (methylglyoxal), EC 1.1.1.-
   H+ + Methylglyoxal + NADPH => Acetol cytosol + NADP+  (cytosol)
   Genes: AKR1A1 or AKR1A1 or AKR7A2 or AKR1B1

3. Lactoylglutathione lyase, EC 4.4.1.5
   Reduced glutathione + Methylglyoxal => (R)-S-Lactoylglutathione  (cytosol)
   Genes: GLO1

4. Hydroxyacylglutathione hydrolase, EC 3.1.2.6
   H2O + (R)-S-Lactoylglutathione => Reduced glutathione + H+ + D-Lactate  (cytosol)
   Genes: HAGHL or HAGHL or HAGH

5. D-Lactaldehyde:NAD+ 1-oxidoreductase, EC 1.1.1.79, 1.1.1.78
   H+ + Methylglyoxal + NADH => D-Lactaldehyde + NAD+  (cytosol)
   Genes: AKR7A2

6. Lacaldehyde reductase (R-propane-1,2-diol forming), EC 1.1.1.77
   H+ + D-Lactaldehyde + NADH => (R)-Propane-1,2-diol + NAD+  (cytosol)
   Genes: AKR7A2

Genes: AOC3, AKR1A1, AKR7A2, AKR1B1, HAGHL, HAGH, GLO1

Subsystem: Methylglyoxal Metabolism